EMBL GEMs Proteus mirabilis HI4320: Nitrogen metabolism
Organism: Proteus mirabilis HI4320
9 reactions and 3 genes.
The model file names no subsystems; reactions are grouped by the subsystem or pathway that their identifiers have in BiGG, VMH, KEGG or MetaCyc, so a group may be only a fragment of its pathway.

reaction | equation | compartment | EC | gene rule | PMID
42A12BOOXpp: 4-(2-Aminoethyl)-1,2-benzenediol:oxygen oxidoreductase(deaminating)(flavin-containing) | Dopamine + H2O + O2 → 3,4-Dihydroxyphenylacetaldehyde + Hydrogen peroxide + Ammonium | periplasm | 1.4.99.4 | - | -
CBMKr: Carbamate kinase | ATP + CO2 + Ammonium ⇌ ADP + Carbamoyl phosphate + 2 H+ | cytosol | 2.7.2.2 | PMI_RS10835 [WP_004244298_1] | -
CYNTAH: Cyanate aminohydrolase | Cyanate + 3 H+ + Bicarbonate → 2 CO2 + Ammonium | cytosol | 4.2.1.104 | - | -
N2OR: Nitrous oxide reductase (nadh) | H+ + Nitrous oxide + NADH → H2O + NAD+ + Nitrogen | cytosol | 1.7.99.6 | hcp [WP_004244173_1] | -
NIT1b: Nitrogenase | 16 ATP + 16 H2O + 4 Ferredoxin (reduced form 4:2) + Nitrogen → 16 ADP + 6 H+ + H2 + 2 Ammonium + 16 Phosphate + 4 Ferredoxin (oxidized form 4:2) | cytosol | - | - | -
NODOx: Nitric oxide dioxygenase | NADH + 2 Nitric oxide + 2 O2 → H+ + NAD+ + 2 Nitrate | cytosol | 1.14.12.17 | hmpA [WP_004243863_1] | -
NODOy: Nitric oxide dioxygenase | NADPH + 2 Nitric oxide + 2 O2 → H+ + NADP+ + 2 Nitrate | cytosol | 1.14.12.17 | hmpA [WP_004243863_1] | -
PEAMNOpp: Phenethylamine oxidase | H2O + O2 + Phenethylamine → Hydrogen peroxide + Ammonium + Phenylacetaldehyde | periplasm | 1.4.3.6 | - | -
TYROXDApp: Tyramine:oxygen oxidoreductase(deaminating)(flavin-containing) (periplasm) | H2O + O2 + Tyramine → 4-Hydroxyphenylacetaldehyde + Hydrogen peroxide + Ammonium | periplasm | 1.4.99.4 | - | -

Genes: PMI_RS10835, hcp, hmpA